Aliivibrio_salmonicida_A_A32_bc76__testmultiplegenomes_RAST_fbamodel_SEED_model (TheMEMOLab/SalmonMicrobialGenomeAtlas_SMGA): Valine, leucine and isoleucine biosynthesis
Organism: Aliivibrio salmonicida
11 reactions and 11 genes.
The model file names no subsystems; reactions are grouped by the subsystem or pathway that their identifiers have in BiGG, VMH, KEGG or MetaCyc, so a group may be only a fragment of its pathway.

1. 2 3 Dihydroxy 3 methylpentanoate NADP plus oxidoreductase isomerizing (rxn03435_c0), EC 1.1.1.86
   NADP + 2,3-Dihydroxy-3-methylvalerate ⇌ NADPH + H+ + (R)-3-Hydroxy-3-methyl-2-oxopentanoate  (cytosol_0)
   Genes: Aliivibrio_salmonicida_A_A32_bc76__testmultiplegenomes.RAST.CDS.2782

2. L-Valine:pyruvate aminotransferase (rxn00904_c0), EC 2.6.1.66
   Pyruvate + L-Valine ⇌ L-Alanine + 3-Methyl-2-oxobutanoate  (cytosol_0)
   Genes: Aliivibrio_salmonicida_A_A32_bc76__testmultiplegenomes.RAST.CDS.6

3. acetyl CoA 3 methyl 2 oxobutanoate C acetyltransferase thioester hydrolysing carboxymethyl forming (rxn00902_c0), EC 2.3.3.13, 4.1.3.12
   H2O + Acetyl-CoA + 3-Methyl-2-oxobutanoate → CoA + H+ + 2-Isopropylmalate  (cytosol_0)
   Genes: Aliivibrio_salmonicida_A_A32_bc76__testmultiplegenomes.RAST.CDS.261

4. 2-Isopropylmalate hydro-lyase (rxn02789_c0), EC 4.2.1.33
   2-Isopropylmalate ⇌ H2O + 2-Isopropylmaleate  (cytosol_0)
   Genes: Aliivibrio_salmonicida_A_A32_bc76__testmultiplegenomes.RAST.CDS.258 or (Aliivibrio_salmonicida_A_A32_bc76__testmultiplegenomes.RAST.CDS.258 and Aliivibrio_salmonicida_A_A32_bc76__testmultiplegenomes.RAST.CDS.259) or Aliivibrio_salmonicida_A_A32_bc76__testmultiplegenomes.RAST.CDS.259

5. 3-Isopropylmalate hydro-lyase (rxn02811_c0), EC 4.2.1.33
   3-Isopropylmalate ⇌ H2O + 2-Isopropylmaleate  (cytosol_0)
   Genes: Aliivibrio_salmonicida_A_A32_bc76__testmultiplegenomes.RAST.CDS.258 or (Aliivibrio_salmonicida_A_A32_bc76__testmultiplegenomes.RAST.CDS.258 and Aliivibrio_salmonicida_A_A32_bc76__testmultiplegenomes.RAST.CDS.259) or Aliivibrio_salmonicida_A_A32_bc76__testmultiplegenomes.RAST.CDS.259

6. 3-Isopropylmalate:NAD+ oxidoreductase (rxn03062_c0), EC 1.1.1.85
   NAD + 3-Isopropylmalate ⇌ NADH + H+ + 2-isopropyl-3-oxosuccinate  (cytosol_0)
   Genes: Aliivibrio_salmonicida_A_A32_bc76__testmultiplegenomes.RAST.CDS.260

7. 2-Oxo-4-methyl-3-carboxypentanoate decarboxylation (rxn01208_c0)
   H+ + 2-isopropyl-3-oxosuccinate → CO2 + 4MOP  (cytosol_0)
   Genes: unknown gene

8. 2 3 Dihydroxy 3 methylpentanoate hydro lyase (rxn03437_c0), EC 4.2.1.9
   2,3-Dihydroxy-3-methylvalerate → H2O + 3MOP  (cytosol_0)
   Genes: Aliivibrio_salmonicida_A_A32_bc76__testmultiplegenomes.RAST.CDS.2811

9. 2R 3S 3 methylmalate NAD plus oxidoreductase (rxn00735_c0), EC 1.1.1.85
   NADH + CO2 + 2-Oxobutyrate ⇌ NAD + D-erythro-3-Methylmalate  (cytosol_0)
   Genes: Aliivibrio_salmonicida_A_A32_bc76__testmultiplegenomes.RAST.CDS.260

10. 2 3 Dihydroxy 3 methylbutanoate NADP plus oxidoreductase isomerizing (rxn03068_c0), EC 1.1.1.86
   NADP + 2,3-Dihydroxy-isovalerate ⇌ NADPH + H+ + 2-Oxo-3-hydroxyisovalerate  (cytosol_0)
   Genes: Aliivibrio_salmonicida_A_A32_bc76__testmultiplegenomes.RAST.CDS.2782

11. pyruvate 2 oxobutanoate acetaldehydetransferase decarboxylating (rxn08043_c0), EC 2.2.1.6
   Pyruvate + H+ + 2-Oxobutyrate → CO2 + 2-Aceto-2-hydroxybutanoate  (cytosol_0)
   Genes: (Aliivibrio_salmonicida_A_A32_bc76__testmultiplegenomes.RAST.CDS.2533 or Aliivibrio_salmonicida_A_A32_bc76__testmultiplegenomes.RAST.CDS.2809) or (Aliivibrio_salmonicida_A_A32_bc76__testmultiplegenomes.RAST.CDS.2532 or Aliivibrio_salmonicida_A_A32_bc76__testmultiplegenomes.RAST.CDS.2810)

Genes: Aliivibrio_salmonicida_A_A32_bc76__testmultiplegenomes.RAST.CDS.261, Aliivibrio_salmonicida_A_A32_bc76__testmultiplegenomes.RAST.CDS.2782, Aliivibrio_salmonicida_A_A32_bc76__testmultiplegenomes.RAST.CDS.6, Aliivibrio_salmonicida_A_A32_bc76__testmultiplegenomes.RAST.CDS.258, Aliivibrio_salmonicida_A_A32_bc76__testmultiplegenomes.RAST.CDS.259, Aliivibrio_salmonicida_A_A32_bc76__testmultiplegenomes.RAST.CDS.260, Aliivibrio_salmonicida_A_A32_bc76__testmultiplegenomes.RAST.CDS.2811, Aliivibrio_salmonicida_A_A32_bc76__testmultiplegenomes.RAST.CDS.2533, Aliivibrio_salmonicida_A_A32_bc76__testmultiplegenomes.RAST.CDS.2809, Aliivibrio_salmonicida_A_A32_bc76__testmultiplegenomes.RAST.CDS.2532, Aliivibrio_salmonicida_A_A32_bc76__testmultiplegenomes.RAST.CDS.2810